One carbon pool by folate - Candidatus Carsonella ruddii PC
KEGG pathway crv00670
Organism: Candidatus Carsonella ruddii PC (Prokaryotes > Bacteria > other Gammaproteobacteria > Carsonella)
Genes are placed on KEGG's reference pathway by orthology. The organism may not use every step.
Class: Metabolism > Metabolism of cofactors and vitamins

Reactions
Tetrahydrofolate <=> 5,10-Methylenetetrahydrofolate. 5,10-Methylenetetrahydrofolate + Glycine + H2O <=> Tetrahydrofolate + L-Serine (R00945, EC 2.1.2.1). Catalysed by glycine hydroxymethyltransferase: glyA (A357_032).
5,10-Methylenetetrahydrofolate => 5-Methyltetrahydrofolate. 5-Methyltetrahydrofolate + NAD+ <=> 5,10-Methylenetetrahydrofolate + NADH + H+ (R07168, EC 1.5.1.54). Catalysed by methylenetetrahydrofolate reductase (NADH): metF (A357_015).
